1414851.3 (emmamglass/ProbioticsAndWomensHealth): genome-scale metabolic model of Pelistega indica
File 1414851.3.sbml in the GitHub repository emmamglass/ProbioticsAndWomensHealth.

The model has 1105 reactions, 1237 metabolites and 838 genes. Metabolites by compartment: cytosol 1189, extracellular 48.
The model file names no subsystems; reactions are grouped by the subsystem or pathway that their identifiers have in BiGG, VMH, KEGG or MetaCyc, so a group may be only a fragment of its pathway.

Subsystems (reactions, genes):
- Reactions with no subsystem: 94, 111
- Purine metabolism: 65, 78
- Exchange and demand reactions: 49, 0
- Fatty acid biosynthesis: 42, 18
- Transport: 40, 0
- Pyrimidine metabolism: 39, 39
- Arginine and proline metabolism: 29, 30
- Cysteine and methionine metabolism: 27, 36
- Glycine, serine and threonine metabolism: 25, 37
- Glycolysis / Gluconeogenesis: 25, 44
- Phenylalanine, tyrosine and tryptophan biosynthesis: 21, 31
- Lipopolysaccharide biosynthesis: 21, 25
- Alanine, aspartate and glutamate metabolism: 21, 34
- Ubiquinone and other terpenoid-quinone biosynthesis: 20, 21
- Porphyrin and chlorophyll metabolism: 20, 26
- Metabolism of xenobiotics by cytochrome P450: 20, 7
- Glycerophospholipid metabolism: 18, 19
- Valine, leucine and isoleucine biosynthesis: 17, 13
- Valine, leucine and isoleucine degradation: 14, 21
- One carbon pool by folate: 14, 10
- Amino sugar and nucleotide sugar metabolism: 13, 16
- Folate biosynthesis: 13, 10
- Pantothenate and CoA biosynthesis: 13, 16
- Phenylalanine metabolism: 12, 24
- Pentose phosphate pathway: 12, 15
- Histidine metabolism: 12, 17
- Citrate cycle (TCA cycle): 12, 22
- Pyruvate metabolism: 12, 20
- Nicotinate and nicotinamide metabolism: 12, 14
- Tyrosine metabolism: 12, 11
- Terpenoid backbone biosynthesis: 12, 14
- Lysine biosynthesis: 11, 17
- Tryptophan metabolism: 11, 17
- Glutathione metabolism: 11, 16
- Riboflavin metabolism: 10, 9
- Chlorocyclohexane and chlorobenzene degradation: 10, 4
- Fructose and mannose metabolism: 10, 13
- Glyoxylate and dicarboxylate metabolism: 9, 21
- Vitamin B6 metabolism: 9, 11
- Fatty acid elongation: 9, 7
- beta-Alanine metabolism: 9, 17
- Fatty Acid Degradation: 9, 17
- Aminobenzoate degradation: 9, 10
- Limonene and pinene degradation: 9, 10
- Thiamine metabolism: 9, 10
- Chloroalkane and chloroalkene degradation: 8, 10
- Glucosinolate biosynthesis: 7, 4
- Nitrogen metabolism: 7, 12
- Glycerolipid metabolism: 7, 10
- Starch and sucrose metabolism: 7, 5
- Drug metabolism - cytochrome P450: 7, 8
- Propanoate metabolism: 7, 8
- Methane metabolism: 7, 9
- Peptidoglycan biosynthesis: 6, 12
- Benzoate degradation: 6, 6
- C5-Branched dibasic acid metabolism: 6, 10
- Biotin metabolism: 6, 6
- Selenocompound metabolism: 5, 22
- Pentose and glucuronate interconversions: 5, 8
- Streptomycin biosynthesis: 5, 6
- Steroid biosynthesis: 5, 2
- Galactose metabolism: 4, 5
- Lysine degradation: 4, 8
- D-Alanine metabolism: 4, 5
- Taurine and hypotaurine metabolism: 4, 4
- Phenylpropanoid biosynthesis: 4, 4
- Toluene degradation: 4, 2
- fatty acid beta-oxidation II (peroxisome): 3, 4
- Inositol phosphate metabolism: 3, 3
- Synthesis and degradation of ketone bodies: 3, 5
- Monoterpenoid biosynthesis: 3, 1
- Cyanoamino acid metabolism: 3, 3
- Ether lipid metabolism: 3, 3
- Carotenoid biosynthesis: 3, 1
- Sulfur metabolism: 3, 2
- Aminoacyl-tRNA biosynthesis: 2, 3
- D-Glutamine and D-glutamate metabolism: 2, 4
- Styrene degradation: 2, 4
- Xylene degradation: 2, 2
- Drug metabolism - other enzymes: 2, 6
- Naphthalene degradation: 2, 4
- Caprolactam degradation: 2, 3
- Carbon fixation pathways in prokaryotes: 2, 2
- Ascorbate and aldarate metabolism: 2, 4
- Fluorobenzoate degradation: 2, 1
- molybdenum cofactor biosynthesis: 2, 6
- Geraniol degradation: 2, 5
- Phosphonate and phosphinate metabolism: 2, 2
- Arachidonic acid metabolism: 2, 2
- D-Arginine and D-ornithine metabolism: 2, 2
- Carbon fixation in photosynthetic organisms: 2, 4
- pyoverdine I biosynthesis: 2, 0
- superpathway of seleno-compound metabolism: 1, 3
- pyruvate fermentation to acetate and lactate I: 1, 8
- superpathway of cytosolic glycolysis (plants), pyruvate dehydrogenase and TCA cycle: 1, 7
- Biosynthesis of unsaturated fatty acids: 1, 2
- beta-alanine biosynthesis II: 1, 3
- Retinol metabolism: 1, 3
- base-degraded thiamine salvage: 1, 1
- Biosynthesis of siderophore group nonribosomal peptides: 1, 1
- enterobacterial common antigen biosynthesis: 1, 2
- unsaturated, even numbered fatty acid beta-oxidation: 1, 4
- Steroid degradation: 1, 1
- Kdo transfer to lipid IVA III (Chlamydia): 1, 2
- Sphingolipid metabolism: 1, 1
- Steroid hormone biosynthesis: 1, 1
- glycerol degradation V: 1, 1
- benzoyl-CoA degradation I (aerobic): 1, 1
- N-Glycan biosynthesis: 1, 1
- Biosynthesis of ansamycins: 1, 2
- superpathway of (Kdo)2-lipid A biosynthesis: 1, 3
- cyanate degradation: 1, 2
- Lipoic acid metabolism: 1, 1
- acetyl-CoA fermentation to butanoate II: 1, 1
- trehalose degradation I (low osmolarity): 1, 1
- Butanoate metabolism: 1, 1
- nitrate reduction I (denitrification): 1, 0
- L-methionine biosynthesis IV (archaea): 1, 0
- superpathway of fatty acid biosynthesis initiation (E. coli): 1, 0
- iron reduction and absorption: 1, 0
- L-lysine biosynthesis I: 1, 0
- assimilatory sulfate reduction II: 1, 0
- nitrite-dependent anaerobic methane oxidation: 1, 0

Biomass reaction Biomass Reaction: 0.4 Protein biosynthesis + 0.15 RNA transcription + 0.05 DNA replication + 0.05 Lipid + 0.2 Cofactor Pool + 20 H2O + 20 ATP => Biomass + 20 ADP + 20 Phosphate